AGORA2 Streptococcus pneumoniae PNI0002: Tryptophan metabolism
Organism: Streptococcus pneumoniae PNI0002
8 reactions and 11 genes.

reaction | equation | compartment | EC | gene rule | PMID
ANS: anthranilate synthase | chorismate + L-glutamine -> anthranilate + L-glutamate + H+ + Pyruvate | cytosol | 4.1.3.27 | 1159087.3.731_1.peg or 1159087.3.732_2.peg | -
ANPRT: anthranilate phosphoribosyltransferase | anthranilate + 5-Phospho-alpha-D-ribose 1-diphosphate -> Diphosphate + N-(5-Phospho-D-ribosyl)anthranilate | cytosol | 2.4.2.18 | 1159087.3.733_5.peg | -
PRAI: phosphoribosylanthranilate isomerase | N-(5-Phospho-D-ribosyl)anthranilate <-> 1-(2-Carboxyphenylamino)-1-deoxy-D-ribulose 5-phosphate | cytosol | 5.3.1.24 | 1159087.3.735_6.peg | -
IGPS: indole-3-glycerol-phosphate synthase | 1-(2-Carboxyphenylamino)-1-deoxy-D-ribulose 5-phosphate + H+ -> C-(3-Indolyl)-glycerol 3-phosphate + CO2 + H2O | cytosol | 4.1.1.48 | 1159087.3.734_9.peg | -
TRPS1: tryptophan synthase (indoleglycerol phosphate) | C-(3-Indolyl)-glycerol 3-phosphate + L-serine -> Glyceraldehyde 3-phosphate + H2O + L-tryptophan | cytosol | 4.2.1.20 | 1159087.3.736_11.peg or 1159087.3.737_10.peg | -
TRPS3r: (1S,2R)-1-C-(indol-3-yl)glycerol 3-phosphate | C-(3-Indolyl)-glycerol 3-phosphate <-> Glyceraldehyde 3-phosphate + Indole | cytosol | 4.2.1.20 | PNI0002_RS08940 and PNI0002_RS08935 | -
TRPS2: tryptophan synthase (indole) | Indole + L-serine -> H2O + L-tryptophan | cytosol | 4.2.1.122, 4.2.1.20 | PNI0002_RS08940 and PNI0002_RS08935 | -
ANS2: anthranilate synthase 2 | chorismate + Ammonium -> anthranilate + H2O + H+ + Pyruvate | cytosol | 4.1.3.27 | PNI0002_RS08915 and PNI0002_RS08910 | -

Genes: 1159087.3.733_5.peg, 1159087.3.731_1.peg, 1159087.3.732_2.peg, PNI0002_RS08915, PNI0002_RS08910, 1159087.3.734_9.peg, 1159087.3.735_6.peg, 1159087.3.736_11.peg, 1159087.3.737_10.peg, PNI0002_RS08940, PNI0002_RS08935